One subsystem of PlantCoreMetabolism v1.3.0 (cropsinsilico/tissue-specific-FBA-models), a genome-scale metabolic model of an organism or community that the file does not name: 60 reactions.

1. RXN-9514:3-oxoacyl-[acyl-carrier protein] reductase, EC 1.1.1.100
   Acetoacetyl_ACPs + H+ + NADPH => NADP + Beta 3 hydroxybutyryl ACPs  (plastid)

2. 4.2.1.58-RXN:Crotonoyl-[acyl-carrier protein] hydratase
   Beta 3 hydroxybutyryl ACPs <=> H2O + Crotonyl_ACPs  (plastid)

3. RXN-9657:Enoyl-[acyl-carrier protein] reductase (NADH), EC 1.3.1.9
   NADH + Crotonyl_ACPs + H+ => NAD + Butanoyl_ACPs  (plastid)

4. RXN-9516:3-oxoacyl-[acyl-carrier protein] synthase, EC 2.3.1.41
   H+ + Butanoyl_ACPs + MALONYL_ACP => ACP + 3 oxo hexanoyl ACPs + CARBON-DIOXIDE  (plastid)

5. RXN-9518:3-oxoacyl-[acyl-carrier protein] reductase, EC 1.1.1.100
   NADPH + H+ + 3 oxo hexanoyl ACPs => NADP + R 3 hydroxyhexanoyl ACPs  (plastid)

6. RXN-9520:3-hydroxydecanoyl-[acyl-carrier protein] dehydratase, EC 4.2.1.59
   R 3 hydroxyhexanoyl ACPs => H2O + Hex 2 enoyl ACPs  (plastid)

7. RXN-9658:Enoyl-[acyl-carrier protein] reductase (NADPH, B-specific), EC 1.3.1.9
   H+ + Hex 2 enoyl ACPs + NADH => Hexanoyl_ACPs + NAD  (plastid)

8. RXN-9523:3-oxoacyl-[acyl-carrier protein] synthase, EC 2.3.1.41
   Hexanoyl_ACPs + H+ + MALONYL_ACP => ACP + 3 Oxo octanoyl ACPs + CARBON-DIOXIDE  (plastid)

9. RXN-9524:3-oxoacyl-[acyl-carrier protein] reductase, EC 1.1.1.100
   NADPH + H+ + 3 Oxo octanoyl ACPs => 3 Hydroxy octanoyl ACPs + NADP  (plastid)

10. 4.2.1.59-RXN:3-hydroxyoctanoyl-[acyl-carrier protein] dehydratase
   3 Hydroxy octanoyl ACPs => H2O + 2 Octenoyl ACPs  (plastid)

11. RXN-9659:Enoyl-[acyl-carrier protein] reductase (NADPH, B-specific), EC 1.3.1.9
   NADH + H+ + 2 Octenoyl ACPs => Octanoyl_ACPs + NAD  (plastid)

12. RXN-9527:3-oxoacyl-[acyl-carrier protein] synthase, EC 2.3.1.41
   MALONYL_ACP + H+ + Octanoyl_ACPs => 3 oxo decanoyl ACPs + CARBON-DIOXIDE + ACP  (plastid)

13. RXN-9528:3-oxoacyl-[acyl-carrier protein] reductase, EC 1.1.1.100
   H+ + 3 oxo decanoyl ACPs + NADPH => NADP + Beta hydroxydecanoyl ACPs  (plastid)

14. RXN-9655:NIL, EC 4.2.1.59
   Beta hydroxydecanoyl ACPs => Trans D2 decenoyl ACPs + H2O  (plastid)

15. RXN-9660:Enoyl-[acyl-carrier protein] reductase (NADPH, B-specific), EC 1.3.1.9
   NADH + Trans D2 decenoyl ACPs + H+ => Decanoyl_ACPs + NAD  (plastid)

16. RXN-9531:3-oxoacyl-[acyl-carrier protein] synthase, EC 2.3.1.41
   H+ + MALONYL_ACP + Decanoyl_ACPs => ACP + 3 oxo dodecanoyl ACPs + CARBON-DIOXIDE  (plastid)

17. RXN-9532:3-oxoacyl-[acyl-carrier protein] reductase, EC 1.1.1.100
   NADPH + 3 oxo dodecanoyl ACPs + H+ => R 3 hydroxydodecanoyl ACPs + NADP  (plastid)

18. RXN-9533:3-hydroxyoctanoyl-[acyl-carrier protein] dehydratase, EC 4.2.1.59
   R 3 hydroxydodecanoyl ACPs => H2O + Dodec 2 enoyl ACPs  (plastid)

19. RXN-9661:Enoyl-[acyl-carrier protein] reductase (NADPH, B-specific), EC 1.3.1.9
   Dodec 2 enoyl ACPs + H+ + NADH => NAD + Dodecanoyl_ACPs  (plastid)

20. RXN-9535:3-oxoacyl-[acyl-carrier protein] synthase, EC 2.3.1.41
   MALONYL_ACP + Dodecanoyl_ACPs + H+ => ACP + 3 oxo myristoyl ACPs + CARBON-DIOXIDE  (plastid)

21. RXN-9536:3-oxoacyl-[acyl-carrier protein] reductase, EC 1.1.1.100
   3 oxo myristoyl ACPs + NADPH + H+ => R 3 hydroxymyristoyl ACPs + NADP  (plastid)

22. RXN-9537:3-hydroxyoctanoyl-[acyl-carrier protein] dehydratase, EC 4.2.1.59
   R 3 hydroxymyristoyl ACPs => Tetradec 2 enoyl ACPs + H2O  (plastid)

23. RXN-9662:Enoyl-[acyl-carrier protein] reductase (NADPH, B-specific), EC 1.3.1.9
   Tetradec 2 enoyl ACPs + NADH + H+ => Myristoyl_ACPs + NAD  (plastid)

24. RXN-9539:3-oxoacyl-[acyl-carrier protein] synthase, EC 2.3.1.41
   H+ + MALONYL_ACP + Myristoyl_ACPs => CARBON-DIOXIDE + 3 oxo palmitoyl ACPs + ACP  (plastid)

25. RXN-9540:3-oxoacyl-[acyl-carrier protein] reductase, EC 1.1.1.100
   H+ + 3 oxo palmitoyl ACPs + NADPH => R 3 Hydroxypalmitoyl ACPs + NADP  (plastid)

26. 4.2.1.61-RXN:a 3-hydroxypalmitoyl-[acyl-carrier protein] dehydratase
   R 3 Hydroxypalmitoyl ACPs => 2 Hexadecenoyl ACPs + H2O  (plastid)

27. RXN-9663:Enoyl-[acyl-carrier protein] reductase (NADPH, B-specific), EC 1.3.1.9
   2 Hexadecenoyl ACPs + NADH + H+ => Palmitoyl_ACPs + NAD  (plastid)

28. RXN-9549:NIL, EC 3.1.2.14
   H2O + Palmitoyl_ACPs => ACP + Palmitate + H+  (plastid)

29. RXN-9632:3-ketoacyl-[acp] synthase, EC 2.3.1.41
   Palmitoyl_ACPs + MALONYL-COA + H+ => 3-oxo-stearoyl-ACPs + CARBON-DIOXIDE + CO-A  (plastid)

30. RXN-9633:3-oxoacyl-[acyl-carrier-protein] reductase, EC 1.1.1.100
   3-oxo-stearoyl-ACPs + NADPH + H+ => R-3-hydroxystearoyl-ACPs + NADP  (plastid)

31. RXN-9634:3-hydroxyacyl-[acyl-carrier-protein] dehydratase, EC 4.2.1.59
   R-3-hydroxystearoyl-ACPs => Octadec-2-enoyl-ACPs + H2O  (plastid)

32. RXN-9635:Octadec-2-enoyl-ACP reductase [NADH], EC 1.3.1.9
   Octadec-2-enoyl-ACPs + NADH + H+ => Stearoyl-ACPs + H2O + NAD  (plastid)

33. RXN-9548:stearoyl ACP hydrolase, EC 3.1.2.14
   Stearoyl-ACPs + H2O => STEARIC-ACID + ACP + H+  (plastid)

34. RXN-7903:stearoyl-ACP desaturase
   Stearoyl-ACPs + 2 Reduced_ferredoxins => 2 Oxidized_ferredoxins + Oleoyl-ACPs  (plastid)

35. 3.1.2.14-RXN:Oleoyl-ACP hydrolase
   H2O + Oleoyl-ACPs => ACP + OLEATE-CPD + H+  (plastid)

36. Oleoyl-ACP desaturase
   Oleoyl-ACPs + 2 Reduced_ferredoxins => 2 Oxidized_ferredoxins + Octadecadienoyl-ACP  (plastid)

37. Octadecadienoyl-ACP hydrolase, EC 3.1.2.14
   H2O + Octadecadienoyl-ACP => ACP + Octadecadienoate + H+  (plastid)

38. Octadecadienoyl-ACP desaturase
   Octadecadienoyl-ACP + 2 Reduced_ferredoxins => 2 Oxidized_ferredoxins + Octadecatrienoyl-ACP  (plastid)

39. Octadecatrienoyl-ACP hydrolase, EC 3.1.2.14
   H2O + Octadecatrienoyl-ACP => ACP + LINOLENIC_ACID + H+  (plastid)

40. RXN1G-368:3-ketoacyl-[acp] synthase, EC 2.3.1.41
   Stearoyl-ACPs + MALONYL-COA + H+ => 3-oxo-arachidoyl-ACPs + CARBON-DIOXIDE + CO-A  (plastid)

41. RXN1G-349:3-oxoacyl-[acyl-carrier-protein] reductase, EC 1.1.1.100
   3-oxo-arachidoyl-ACPs + NADPH + H+ => R-3-hydroxyarachidoyl-ACPs + NADP  (plastid)

42. RXN1G-320:3-hydroxyacyl-[acyl-carrier-protein] dehydratase, EC 4.2.1.59
   R-3-hydroxyarachidoyl-ACPs => trans-delta2-arachidoyl-ACPs + H2O  (plastid)

43. RXN1G-395:Trans-delta-2-arachidoyl ACP reductase [NADH], EC 1.3.1.9
   trans-delta2-arachidoyl-ACPs + NADH + H+ => Arachidoyl-ACPs + H2O + NAD  (plastid)

44. RXN1G-445:3-ketoacyl-[acp] synthase, EC 2.3.1.41
   Arachidoyl-ACPs + MALONYL-COA + H+ => 3-oxo-behenoyl-ACPs + CARBON-DIOXIDE + CO-A  (plastid)

45. RXN1G-469:3-oxoacyl-[acyl-carrier-protein] reductase, EC 1.1.1.100
   3-oxo-behenoyl-ACPs + NADPH + H+ => R-3-hydroxybehenoyl-ACPs + NADP  (plastid)

46. RXN1G-363:3-hydroxyacyl-[acyl-carrier-protein] dehydratase, EC 4.2.1.59
   R-3-hydroxybehenoyl-ACPs => trans-delta2-behenoyl-ACPs + H2O  (plastid)

47. RXN1G-488:Trans-delta-2-behenoyl ACP reductase [NADH], EC 1.3.1.9
   trans-delta2-behenoyl-ACPs + NADH + H+ => Behenoyl-ACPs + H2O + NAD  (plastid)

48. docosanoate biosynthesis, EC 3.1.2.14
   H2O + Behenoyl-ACPs => ACP + DOCOSANOATE + H+  (plastid)

49. arachidate biosynthesis, EC 3.1.2.14
   H2O + Arachidoyl-ACPs => ACP + ARACHIDIC_ACID + H+  (plastid)

50. Arachidoyl-ACP desaturase
   Arachidoyl-ACPs + 2 Reduced_ferredoxins => 2 Oxidized_ferredoxins + Eicosenoyl-ACP  (plastid)

51. gadoleic acid biosynthesis, EC 3.1.2.14
   H2O + Eicosenoyl-ACP => ACP + CPD-16709 + H+  (plastid)

52. palmitoyl-ACP desaturase
   Palmitoyl_ACPs + 2 Reduced_ferredoxins => 2 Oxidized_ferredoxins + Palmitoleoyl-ACP  (plastid)

53. hexadecenoate_biosynthesis_p, EC 3.1.2.14
   H2O + Palmitoleoyl-ACP => ACP + CPD-9245 + H+  (plastid)

54. palmitoleoyl-ACP desaturase
   Palmitoleoyl-ACP + 2 Reduced_ferredoxins => 2 Oxidized_ferredoxins + hexadecadienoate ACP  (plastid)

55. hexadecadienoate biosynthesis, EC 3.1.2.14
   H2O + hexadecadienoate ACP => ACP + CPD-17412 + H+  (plastid)

56. hexadecadienoate ACP desaturase
   hexadecadienoate ACP + 2 Reduced_ferredoxins => 2 Oxidized_ferredoxins + hexadecatrienoate ACP  (plastid)

57. hexadecatrienoate biosynthesis, EC 3.1.2.14
   H2O + hexadecatrienoate ACP => ACP + CPD-17291 + H+  (plastid)

58. GLUC1PURIDYLTRANS-RXN:UTP--glucose-1-phosphate uridylyltransferase, EC 2.7.7.9
   GLC-1-P + 0.18 UTP + 0.82 UTP <=> 1.63 H+ + 0.55 PPi + 0.45 bPPI + UDP_GLUCOSE  (plastid)

59. RXN-1223:UDP-sulfoquinovose synthase, EC 3.13.1.1
   UDP_GLUCOSE + Sulfite + H+ => H2O + UDP-SULFOQUINOVOSE  (plastid)

60. RXN-1224:UDP-sulfoquinovose synthase, EC 2.4.1.-
   UDP-SULFOQUINOVOSE + 1,2-Diacyl-sn-glycerol => SULFOQUINOVOSYLDIACYLGLYCEROL + UDP + H+  (plastid)

Subsystem: fatty acid biosynthesis